# Cardiolipin Biosynthesis CL(16:0/20:5(5Z,8Z,11Z,14Z,17Z)/20:2(11Z,14Z)/20:2(11Z,14Z)) (SMP0207652)

Organism: Homo sapiens
Category: Metabolic

## Summary
Cardiolipin (CL) is an important component of the inner mitochondrial membrane where it constitutes about 20% of the total lipid composition. It is essential for the optimal function of numerous enzymes that are involved in mitochondrial energy metabolism (Wikipedia). Cardiolipin biosynthesis occurs mainly in the mitochondria, but there also exists an alternative synthesis route for CDP-diacylglycerol that takes place in the endoplasmic reticulum. This second route may supplement this pathway. All membrane-localized enzymes are coloured dark green in the image. First, dihydroxyacetone phosphate (or glycerone phosphate) from glycolysis is used by the cytosolic enzyme glycerol-3-phosphate dehydrogenase [NAD(+)] to synthesize sn-glycerol 3-phosphate. Second, the mitochondrial outer membrane enzyme glycerol-3-phosphate acyltransferase esterifies an acyl-group to the sn-1 position of sn-glycerol 3-phosphate to form 1-acyl-sn-glycerol 3-phosphate (lysophosphatidic acid or LPA). Third, the enzyme 1-acyl-sn-glycerol-3-phosphate acyltransferase converts LPA into phosphatidic acid (PA or 1,2-diacyl-sn-glycerol 3-phosphate) by esterifying an acyl-group to the sn-2 position of the glycerol backbone. PA is then transferred to the inner mitochondrial membrane to continue cardiolipin synthesis. Fourth, magnesium-dependent phosphatidate cytidylyltransferase catalyzes the conversion of PA into CDP-diacylglycerol. Fifth, CDP-diacylglycerol--glycerol-3-phosphate 3-phosphatidyltransferase synthesizes phosphatidylglycerophosphate (PGP). Sixth, phosphatidylglycerophosphatase and protein-tyrosine phosphatase dephosphorylates PGP to form phosphatidylglycerol (PG). Last, cardiolipin synthase catalyzes the synthesis of cardiolipin by transferring a phosphatidyl group from a second CDP-diacylglycerol to PG. It requires a divalent metal cation cofactor.

## Reactions among these elements
1. Dihydroxyacetone phosphate + NADH => Glycerol 3-phosphate + NAD; enzyme: Glycerol-3-phosphate dehydrogenase [NAD(+)], cytoplasmic (GPD1)
2. CDP-DG(16:0/20:5(5Z,8Z,11Z,14Z,17Z)) + Glycerol 3-phosphate => PGP(16:0/20:5(5Z,8Z,11Z,14Z,17Z)) + Cytidine monophosphate; enzyme: CDP-diacylglycerol--glycerol-3-phosphate 3-phosphatidyltransferase, mitochondrial
3. LysoPA(16:0/0:0) + Eicosapentaenoyl-CoA => Coenzyme A + PA(16:0/20:5(5Z,8Z,11Z,14Z,17Z)); enzyme: 1-Acyl-sn-glycerol-3-phosphate acyltransferase epsilon

## Proteins
Glycerol-3-phosphate dehydrogenase [NAD(+)], cytoplasmic (GPD1, P21695); 1-Acyl-sn-glycerol-3-phosphate acyltransferase epsilon (AGPAT5, Q9NUQ2); Phosphatidate cytidylyltransferase 2 (CDS2, O95674); CDP-diacylglycerol--glycerol-3-phosphate 3-phosphatidyltransferase, mitochondrial (PGS1, Q32NB8); Phosphatidylglycerophosphatase and protein-tyrosine phosphatase 1 (PTPMT1, Q8WUK0); Cardiolipin synthase (CRLS1, Q9UJA2); Glycerol-3-phosphate acyltransferase

## Genes in the diagram
GPAM

## Metabolites
CDP-DG(16:0/20:5(5Z,8Z,11Z,14Z,17Z)); Coenzyme A; Cytidine monophosphate; Cytidine triphosphate; Dihydroxyacetone phosphate; Eicosapentaenoyl-CoA; Glycerol 3-phosphate; Hydrogen Ion; LysoPA(16:0/0:0); NAD; NADH; PA(16:0/20:5(5Z,8Z,11Z,14Z,17Z)); PG(16:0/16:0); PGP(16:0/20:5(5Z,8Z,11Z,14Z,17Z)); Phosphate; Pyrophosphate; Water

## References
PMID 16678169, PMID 21173190, PMID 22409430, PMID 18238778, PMID 24549054, PMID 7772607, PMID 14702039, PMID 17974005